Pentose and glucuronate interconversions in Lactiplantibacillus plantarum
Subsystem of Lactobacillus plantarum strain K36 (Tjmoutinho/Lactobacillus), a genome-scale metabolic model of Lactiplantibacillus plantarum. It holds 13 reactions and 18 genes.
The model file names no subsystems; reactions are grouped by the subsystem or pathway that their identifiers have in BiGG, VMH, KEGG or MetaCyc, so a group may be only a fragment of its pathway.

- NAD + Xylitol <-> NADH + H+ + D-Lyxulose in the cytosol. Xylitol:NAD+ 2-oxidoreductase (D-xylulose-forming) (EC 1.1.1.9), encoded by 1590_._350_._peg_._1599.
- Xylose <-> D-Lyxulose in the cytosol. D-xylose aldose-ketose-isomerase (EC 5.3.1.5), encoded by 1590_._350_._peg_._2235.
- ATP + D-Ribulose <-> ADP + H+ + D-Ribulose5-phosphate in the cytosol. ATP:D-ribulose 5-phosphotransferase (EC 2.7.1.16, 2.7.1.47), encoded by 1590_._350_._peg_._2936 or 1590_._350_._peg_._172.
- UTP + Glucose-1-phosphate <-> PPi + UDP-glucose in the cytosol. UTP:alpha-D-glucose-1-phosphate uridylyltransferase (EC 2.7.7.9), encoded by 1590_._350_._peg_._743.
- H2O + Digalacturonate <-> 2 D-Galacturonate in the cytosol. rxn05122 (EC 3.2.1.67), encoded by 1590_._350_._peg_._37.
- NAD + 2-keto-3-deoxygluconate <-> NADH + H+ + 2,5-Diketo-3-deoxy-D-gluconate in the cytosol. 2-Dehydro-3-deoxy-D-gluconate:NAD+ 5-oxidoreductase (EC 1.1.1.125, 1.1.1.127), encoded by 1590_._350_._peg_._2885 or 1590_._350_._peg_._2885.
- ATP + L-Lyxulose <-> ADP + H+ + L-Xylulose 1-phosphate in the cytosol. ATP:L-xylulose 1-phosphotransferase (EC 2.7.1.5), encoded by 1590_._350_._peg_._2962.
- L-Xylulose 1-phosphate <-> Glycerone-phosphate + Glycolaldehyde in the cytosol. L-xylulose 1-phosphate glycolaldehyde-lyase (glycerone-phosphate-forming) (EC 4.1.2.19), encoded by 1590_._350_._peg_._2352 or 1590_._350_._peg_._2931.
- NADP + L-Lyxitol <-> NADPH + H+ + L-Arabinose in the cytosol. L-Arabitol:NADP+ 1-oxidoreductase (EC 1.1.1.21), encoded by 1590_._350_._peg_._1683 or 1590_._350_._peg_._194 or 1590_._350_._peg_._2801.
- L-Arabinose <-> L-Ribulose in the cytosol. L-Arabinose aldose-ketose-isomerase (EC 5.3.1.4), encoded by 1590_._350_._peg_._2934 or 1590_._350_._peg_._2188.
- ATP + L-Ribulose <-> ADP + H+ + L-ribulose-5-phosphate in the cytosol. ATP:L-ribulose 5-phosphotransferase (EC 2.7.1.16), encoded by 1590_._350_._peg_._2936.
- L-ribulose-5-phosphate <-> D-Xylulose5-phosphate in the cytosol. L-ribulose-5-phosphate 4-epimerase (EC 5.1.3.4), encoded by 1590_._350_._peg_._2935.
- L-ribulose-5-phosphate <-> L-Xylulose 5-phosphate in the cytosol. L-ribulose-5-phosphate 3-epimerase (EC 5.-.-.-, 5.1.3.1, 5.1.3.22), encoded by 1590_._350_._peg_._2873 or 1590_._350_._peg_._813.

Genes: 1590_._350_._peg_._1599, 1590_._350_._peg_._2935, 1590_._350_._peg_._2936, 1590_._350_._peg_._172, 1590_._350_._peg_._2934, 1590_._350_._peg_._2188, 1590_._350_._peg_._2235, 1590_._350_._peg_._743, 1590_._350_._peg_._37, 1590_._350_._peg_._2885, 1590_._350_._peg_._2962, 1590_._350_._peg_._2873, 1590_._350_._peg_._813, 1590_._350_._peg_._1683, 1590_._350_._peg_._194, 1590_._350_._peg_._2801, 1590_._350_._peg_._2352, 1590_._350_._peg_._2931